KBase model GCF_000144405.1: Streptomycin biosynthesis
Organism: Prevotella melaninogenica ATCC 25845
5 reactions and 6 genes.
The model file names no subsystems; reactions are grouped by the subsystem or pathway that their identifiers have in BiGG, VMH, KEGG or MetaCyc, so a group may be only a fragment of its pathway.

- Glucose-1-phosphate + TTP ⇌ PPi + dTDPglucose in the cytosol. dTTP:alpha-D-glucose-1-phosphate thymidylyltransferase (EC 2.7.7.24), encoded by rfbA [HMPREF0659_RS03085].
- dTDPglucose → H2O + dTDP-4-oxo-6-deoxy-D-glucose in the cytosol. dTDPglucose 4,6-hydro-lyase (EC 4.2.1.46), encoded by rfbB [HMPREF0659_RS09345] and HMPREF0659_RS01235.
- dTDP-4-oxo-6-deoxy-D-glucose ⇌ dTDP-4-oxo-L-rhamnose in the cytosol. dTDP-4-dehydro-6-deoxy-D-glucose 3,5-epimerase (EC 5.1.3.13), encoded by rfbC [HMPREF0659_RS08330].
- NADP + dTDP-rhamnose ⇌ NADPH + H+ + dTDP-4-oxo-L-rhamnose in the cytosol. dTDP-6-deoxy-L-mannose:NADP+ 4-oxidoreductase (EC 1.1.1.133), encoded by rfbD [HMPREF0659_RS04595].
- ATP + D-Glucose ⇌ ADP + H+ + D-glucose-6-phosphate in the cytosol. ATP:D-glucose 6-phosphotransferase (EC 2.7.1.1, 2.7.1.2), encoded by HMPREF0659_RS04580.